L-citrulline degradation in an organism or community that the file does not name
Subsystem of bin_126 (David-Lee86/min-com-choc), a genome-scale metabolic model of an organism or community that the file does not name. It holds 3 reactions and 2 genes.

1. cyanase
   carbamate + 2 H+ → CO2 + ammonium  (cytosol)

2. ATP:carbamate phosphotransferase
   carbamate + ATP ⇌ carbamoyl phosphate + ADP  (cytosol)

3. Carbamoyl-phosphate:L-ornithine carbamoyltransferase
   L-ornithine + carbamoyl phosphate ⇌ H+ + L-citrulline + phosphate  (cytosol)
   Genes: (bin_126_contig2_844333_845334_-) or (bin_126_contig2_844012_844263_-)

Genes: bin_126_contig2_844333_845334_-, bin_126_contig2_844012_844263_-